One subsystem of SRR9222102.asm1 (Gibbons-Lab/2021_microbiome_course_data), a genome-scale metabolic model of an organism or community that the file does not name: 4 reactions and 1 gene.
The model file names no subsystems; reactions are grouped by the subsystem or pathway that their identifiers have in BiGG, VMH, KEGG or MetaCyc, so a group may be only a fragment of its pathway.

reaction | equation | compartment | EC | gene rule | PMID
Ferrypioverdine  Pputida specific  Ton dependent transport | Ferrypyoverdine P putida KT2440 specific [extracellular space] + H+ [periplasm] → Ferrypyoverdine P putida KT2440 specific [periplasm] + H+ [cytosol] | several | - | - | -
Ferrypyoverdine  dissociation reduction  Pputida specific | 2 Ferrypyoverdine P putida KT2440 specific + Reduced pyrroloquinoline-quinone ⇌ 2 Fe2+ + 2 H+ + Pyrroloquinoline-quinone + 2 Pyoverdine P putida specific | periplasm | - | - | -
Pyoverdine export system | ATP [cytosol] + H2O [cytosol] + Pyoverdine P putida specific [periplasm] → ADP [cytosol] + H+ [cytosol] + Phosphate [cytosol] + Pyoverdine P putida specific [extracellular space] | several | - | k141_51_33 | -
Ferripyoverdine complex formation  P putida KT2440 specific | Iron (Fe3+) + Pyoverdine P putida specific ⇌ Ferrypyoverdine P putida KT2440 specific | extracellular space | - | none (spontaneous) | -

Subsystem: Iron uptake and metabolism